Integrated_model_2008_MOPS_acetate_lb1000_GPR_C0605_bio080 (medeirosfilho1/Integration-paeruginosa): Reactions with no subsystem (part 2 of 3)
Organism: Pseudomonas aeruginosa PAO1
1515 reactions.

reaction | equation | compartment | EC | gene rule | PMID
3R 3 Hydroxyhexanoyl acyl carrier proteinNADP oxidoreductase | 3 Oxohexanoyl acyl carrier protein C6H9O2X + H+ + NADPH -> R 3 Hydroxyhexanoyl acp C6H11O2X + NADP+ | cytosol | - | - | -
3R 3 Hydroxyhexanoyl acyl carrier proteinNADP oxidoreductase | 3 Oxohexanoyl acyl carrier protein C6H9O2X + H+ + NADPH -> R 3 Hydroxyhexanoyl acp C6H11O2X + NADP+ | cytosol | - | - | -
3R 3 Hydroxybutanoyl acyl carrier protein hydro lyase | 3R 3 Hydroxybutanoyl acyl carrier protein C4H7O2X -> But 2 enoyl acyl carrier protein C4H5OX + H2O | cytosol | - | - | -
3R 3 Hydroxybutanoyl acyl carrier proteinNADP oxidoreductase | Acetoacetyl-ACP + H+ + NADPH -> 3R 3 Hydroxybutanoyl acyl carrier protein C4H7O2X + NADP+ | cytosol | - | - | -
3R 3 Hydroxybutanoyl acyl carrier proteinNADP oxidoreductase | Acetoacetyl-ACP + H+ + NADPH -> 3R 3 Hydroxybutanoyl acyl carrier protein C4H7O2X + NADP+ | cytosol | - | - | -
3R 3 Hydroxybutanoyl acyl carrier proteinNADP oxidoreductase | Acetoacetyl-ACP + H+ + NADPH -> 3R 3 Hydroxybutanoyl acyl carrier protein C4H7O2X + NADP+ | cytosol | - | - | -
3R 3 Hydroxybutanoyl acyl carrier proteinNADP oxidoreductase | Acetoacetyl-ACP + H+ + NADPH -> 3R 3 Hydroxybutanoyl acyl carrier protein C4H7O2X + NADP+ | cytosol | - | - | -
3R 3 Hydroxybutanoyl acyl carrier proteinNADP oxidoreductase | Acetoacetyl-ACP + H+ + NADPH -> 3R 3 Hydroxybutanoyl acyl carrier protein C4H7O2X + NADP+ | cytosol | - | - | -
3R 3 Hydroxybutanoyl acyl carrier proteinNADP oxidoreductase | Acetoacetyl-ACP + H+ + NADPH -> 3R 3 Hydroxybutanoyl acyl carrier protein C4H7O2X + NADP+ | cytosol | - | - | -
ACMAT1 | Acetyl-ACP + H+ + Malonyl-[acyl-carrier protein] -> ACP + Acetoacetyl-ACP + CO2 | cytosol | - | - | -
ACMAT1 | Acetyl-ACP + H+ + Malonyl-[acyl-carrier protein] -> ACP + Acetoacetyl-ACP + CO2 | cytosol | - | - | -
ADCOBHEXS | Adenosyl cobyrinate diamide + 4 ATP C10H12N5O13P3 + 4 L-Glutamine + 4 H2O -> Adenosyl-cobyric acid + 4 ADP C10H12N5O10P2 + 4 L-Glutamate + 4 H+ + 4 Phosphate | cytosol | - | - | -
ADICs | Chorismate + L-Glutamine -> a4dic + L-Glutamate | cytosol | - | - | -
DHHAs | a4dic + H2O -> dhha + H+ + Pyruvate | cytosol | - | - | -
PCAs | 2 dhha -> CO2 + 4 H+ + 2 H2O + pca | cytosol | - | - | -
1HPHEs | H+ + NADH + O2 + pca -> 1hphe + CO2 + H2O + NAD+ | cytosol | - | - | -
PHE1Cs | ATP C10H12N5O13P3 + L-Glutamine + H2O + pca -> AMP C10H12N5O7P + L-Glutamate + 2 H+ + phe1c + Diphosphate | cytosol | - | - | -
PCAs | 2 dhha -> CO2 + 4 H+ + 2 H2O + pca | cytosol | - | - | -
DHHAs | a4dic + H2O -> dhha + H+ + Pyruvate | cytosol | - | - | -
ADICs | Chorismate + L-Glutamine -> a4dic + L-Glutamate | cytosol | - | - | -
AGMTNDMN | Agmatine + H2O -> cbmps + H+ + Ammonia | cytosol | - | - | -
CBMLPTAH | cbmps + H+ + H2O -> CO2 + Ammonia + Putrescine | cytosol | - | - | -
AHAI | (S)-2-Acetolactate + H+ + NADPH -> (R)-2,3-Dihydroxy-3-methylbutanoate + NADP+ | cytosol | - | - | -
ALGLi | 2 GDP D mannuronate -> algn + 2 GDP C10H12N5O11P2 | cytosol | - | - | -
ALGNE | algn -> algne | cytosol | - | - | -
ALGNA | Acetyl-ACP + algne -> ACP + algna | cytosol | - | - | -
ANS1 | Chorismate + L-Glutamine -> Anthranilate + L-Glutamate + H+ + Pyruvate | cytosol | - | - | -
ANS1 | Chorismate + L-Glutamine -> Anthranilate + L-Glutamate + H+ + Pyruvate | cytosol | - | - | -
AP4AHr_b | 2 ADP C10H12N5O10P2 + 2 H+ -> P1,P4-Bis(5'-adenosyl) tetraphosphate + H2O | cytosol | - | - | -
AP4AHr_f | P1,P4-Bis(5'-adenosyl) tetraphosphate + H2O -> 2 ADP C10H12N5O10P2 + 2 H+ | cytosol | - | - | -
BADH | Betaine aldehyde + H2O + NAD+ -> Glycine betaine + 2 H+ + NADH | cytosol | - | - | -
BADH | Betaine aldehyde + H2O + NAD+ -> Glycine betaine + 2 H+ + NADH | cytosol | - | - | -
BADH | Betaine aldehyde + H2O + NAD+ -> Glycine betaine + 2 H+ + NADH | cytosol | - | - | -
BADH | Betaine aldehyde + H2O + NAD+ -> Glycine betaine + 2 H+ + NADH | cytosol | - | - | -
BADH | Betaine aldehyde + H2O + NAD+ -> Glycine betaine + 2 H+ + NADH | cytosol | - | - | -
BADH | Betaine aldehyde + H2O + NAD+ -> Glycine betaine + 2 H+ + NADH | cytosol | - | - | -
BADH | Betaine aldehyde + H2O + NAD+ -> Glycine betaine + 2 H+ + NADH | cytosol | - | - | -
BADH | Betaine aldehyde + H2O + NAD+ -> Glycine betaine + 2 H+ + NADH | cytosol | - | - | -
BADH | Betaine aldehyde + H2O + NAD+ -> Glycine betaine + 2 H+ + NADH | cytosol | - | - | -
BADH | Betaine aldehyde + H2O + NAD+ -> Glycine betaine + 2 H+ + NADH | cytosol | - | - | -
BADH | Betaine aldehyde + H2O + NAD+ -> Glycine betaine + 2 H+ + NADH | cytosol | - | - | -
BENA | Benzoate + 2 H+ + NADH + O2 -> bencisdiol + NAD+ | cytosol | - | - | -
BTNL1 | ATP C10H12N5O13P3 + Biotin + H+ -> Biotinyl 5 AMP C20H27N7O9PS + Diphosphate | cytosol | - | - | -
CATA | Catechol + O2 -> muc | cytosol | - | - | -
CBMK2 | ATP C10H12N5O13P3 + CO2 + Ammonium -> ADP C10H12N5O10P2 + Carbamoyl phosphate + 2 H+ | cytosol | - | - | -
CYCPO | 2 Ferrocytochrome c C42H53FeN8O6S2 + 2 H+ + Hydrogen peroxide -> 2 Ferricytochrome c C42H52FeN8O6S2 + 2 H2O | cytosol | - | - | -
DGTPH | DGTP C10H12N5O13P3 + H2O -> Deoxyguanosine + Inorganic triphosphate | cytosol | - | - | -
DGTPH | DGTP C10H12N5O13P3 + H2O -> Deoxyguanosine + Inorganic triphosphate | cytosol | - | - | -
DHFRi | 7,8-Dihydrofolate + H+ + NADPH -> NADP+ + 5,6,7,8-Tetrahydrofolate | cytosol | - | - | -
DHGLCNKi | 2-Dehydro-D-gluconate + ATP C10H12N5O13P3 -> 6p2dglcn + ADP C10H12N5O10P2 + H+ | cytosol | - | - | -
PGC2Di | 6p2dglcn + H+ + NADPH -> 6-Phospho-D-gluconate + NADP+ | cytosol | - | - | -
PGDH | 6-Phospho-D-gluconate + NADP+ -> CO2 + NADPH + D-Ribulose 5-phosphate | cytosol | - | - | -
PGDHY | 6-Phospho-D-gluconate -> 2-Dehydro-3-deoxy-D-gluconate 6-phosphate + H2O | cytosol | - | - | -
ENPHE1 | 2,3-diketo-5-methylthio-1-phosphopentane + H2O -> 1 2 dihydroxy 3 keto 5 methylthiopentene C6H8O3S + 2 H+ + Phosphate | cytosol | - | - | -
F1PK | ATP C10H12N5O13P3 + D-Fructose 1-phosphate -> ADP C10H12N5O10P2 + D-Fructose 1,6-bisphosphate + H+ | cytosol | - | - | -
GDPDP3PH | gdpdp + H2O -> GDP C10H12N5O11P2 + Diphosphate | cytosol | - | - | -
GDPMD | GDP D mannose C16H23N5O16P2 -> gdpddm + H2O | cytosol | - | - | -
GDPMR_b | gdpddm + 3 H+ + NADPH -> gdpdr + NADP+ | cytosol | - | - | -
GDPMR_f | gdpdr + NADP+ -> gdpddm + 3 H+ + NADPH | cytosol | - | - | -
RHA1GLCNACPPUNDs | gdpdr + glcnacppund -> rha1glcnacppund + UMP C9H11N2O9P | cytosol | - | - | -
RHA3GLCNACPPUNDs | 2 gdpdr + rha1glcnacppund -> 2 GMP C10H12N5O8P + rha3glcnacppund | cytosol | - | - | -
RHA4GLCNACPPUNDs | gdpdr + rha3glcnacppund -> GMP C10H12N5O8P + rha4glcnacppund | cytosol | - | - | -
DM_rha4glcnacppund_c | rha4glcnacppund -> Undecaprenyl diphosphate | cytosol | - | - | - Closed in the default model.
GLYOS | H2O + O2 + Sarcosine C3H7NO2 -> Glyoxylate + Hydrogen peroxide + mea | cytosol | - | - | -
GLYOS | H2O + O2 + Sarcosine C3H7NO2 -> Glyoxylate + Hydrogen peroxide + mea | cytosol | - | - | -
GLYOS | H2O + O2 + Sarcosine C3H7NO2 -> Glyoxylate + Hydrogen peroxide + mea | cytosol | - | - | -
GLYOS | H2O + O2 + Sarcosine C3H7NO2 -> Glyoxylate + Hydrogen peroxide + mea | cytosol | - | - | -
GLYOS | H2O + O2 + Sarcosine C3H7NO2 -> Glyoxylate + Hydrogen peroxide + mea | cytosol | - | - | -
GLYOS | H2O + O2 + Sarcosine C3H7NO2 -> Glyoxylate + Hydrogen peroxide + mea | cytosol | - | - | -
GLYOS | H2O + O2 + Sarcosine C3H7NO2 -> Glyoxylate + Hydrogen peroxide + mea | cytosol | - | - | -
GLYOS | H2O + O2 + Sarcosine C3H7NO2 -> Glyoxylate + Hydrogen peroxide + mea | cytosol | - | - | -
GLYOS | H2O + O2 + Sarcosine C3H7NO2 -> Glyoxylate + Hydrogen peroxide + mea | cytosol | - | - | -
GLYOS | H2O + O2 + Sarcosine C3H7NO2 -> Glyoxylate + Hydrogen peroxide + mea | cytosol | - | - | -
GLYOS | H2O + O2 + Sarcosine C3H7NO2 -> Glyoxylate + Hydrogen peroxide + mea | cytosol | - | - | -
GLYOS | H2O + O2 + Sarcosine C3H7NO2 -> Glyoxylate + Hydrogen peroxide + mea | cytosol | - | - | -
GLYOS | H2O + O2 + Sarcosine C3H7NO2 -> Glyoxylate + Hydrogen peroxide + mea | cytosol | - | - | -
GLYOS | H2O + O2 + Sarcosine C3H7NO2 -> Glyoxylate + Hydrogen peroxide + mea | cytosol | - | - | -
GLYOS | H2O + O2 + Sarcosine C3H7NO2 -> Glyoxylate + Hydrogen peroxide + mea | cytosol | - | - | -
HGBAMS | 2 ATP C10H12N5O13P3 + 2 L-Glutamine + H2O + Hydrogenobyrinate -> 2 ADP C10H12N5O10P2 + 2 L-Glutamate + H+ + Hydrogenobyrinate a,c diamide + Diphosphate | cytosol | - | - | -
HGBAMCOC | ATP C10H12N5O13P3 + Co2+ + H2O + Hydrogenobyrinate a,c diamide + NADH -> ADP C10H12N5O10P2 + Cob(II)yrinate a,c diamide + H+ + NAD+ + Phosphate | cytosol | - | - | -
HGBAMCOC | ATP C10H12N5O13P3 + Co2+ + H2O + Hydrogenobyrinate a,c diamide + NADH -> ADP C10H12N5O10P2 + Cob(II)yrinate a,c diamide + H+ + NAD+ + Phosphate | cytosol | - | - | -
HPPDO1 | 3-(4-Hydroxyphenyl)pyruvate + O2 -> CO2 + Homogentisate C8H7O4 | cytosol | - | - | -
HGENDO | Homogentisate C8H7O4 + O2 -> 4 Maleylacetoacetate C8H6O6 + H+ | cytosol | - | - | -
MLACI | 4 Maleylacetoacetate C8H6O6 -> 4 Fumarylacetoacetate C8H6O6 | cytosol | - | - | -
FUMACA | 4 Fumarylacetoacetate C8H6O6 + H2O -> Acetoacetate + Fumarate + H+ | cytosol | - | - | -
3HBUTDH_b | Acetoacetate + H+ + NADH -> 3hbut__R + NAD+ | cytosol | - | - | -
3HBUTDH_f | 3hbut__R + NAD+ -> Acetoacetate + H+ + NADH | cytosol | - | - | -
ACAC | Acetoacetate + ATP C10H12N5O13P3 + CoA -> Acetoacetyl-CoA + AMP C10H12N5O7P + Diphosphate | cytosol | - | - | -
MLACI | 4 Maleylacetoacetate C8H6O6 -> 4 Fumarylacetoacetate C8H6O6 | cytosol | - | - | -
MLACI | 4 Maleylacetoacetate C8H6O6 -> 4 Fumarylacetoacetate C8H6O6 | cytosol | - | - | -
MLACI | 4 Maleylacetoacetate C8H6O6 -> 4 Fumarylacetoacetate C8H6O6 | cytosol | - | - | -
HPPDO1 | 3-(4-Hydroxyphenyl)pyruvate + O2 -> CO2 + Homogentisate C8H7O4 | cytosol | - | - | -
IPMD__2 | 3-Carboxy-2-hydroxy-4-methylpentanoate + NAD+ -> 4-Methyl-2-oxopentanoate + CO2 + NADH | cytosol | - | - | -
ODHi | 4-Methyl-2-oxopentanoate + H+ + Lipoamide C8H15NOS2 -> S 3 Methylbutanoyl dihydrolipoamide C13H25NO2S2 + CO2 | cytosol | - | - | -
3MBT | S 3 Methylbutanoyl dihydrolipoamide C13H25NO2S2 + CoA -> Dihydrolipoamide C8H17NOS2 + Isovaleryl-CoA | cytosol | - | - | -
PDHe3c | Dihydrolipoamide C8H17NOS2 + NAD+ -> H+ + Lipoamide C8H15NOS2 + NADH | cytosol | - | - | -
ODH2i | (S)-3-Methyl-2-oxopentanoate + H+ + Lipoamide C8H15NOS2 -> 2mbutdhla + CO2 | cytosol | - | - | -
2MBDT | 2mbutdhla + CoA -> 2-Methylbutanoyl-CoA + Dihydrolipoamide C8H17NOS2 | cytosol | - | - | -
ACOAD10_f | 2-Methylbutanoyl-CoA + FAD -> Trans-2-Methylbut-2-enoyl-CoA + FADH2 | cytosol | - | - | -
ACOAD10_b | Trans-2-Methylbut-2-enoyl-CoA + FADH2 -> 2-Methylbutanoyl-CoA + FAD | cytosol | - | - | -
KARA2i | (S)-2-Aceto-2-hydroxybutanoate + H+ + NADPH -> (R)-2,3-Dihydroxy-3-methylpentanoate + NADP+ | cytosol | - | - | -
KBL1 | CoA + L-Threonine -> Acetyl-CoA + Glycine + Hydrogen | cytosol | - | - | -
CVXCXPPM | 1cxvcxp + 0.5 Hydrogen -> 3hhpp + CO2 | cytosol | - | - | -
KBL1 | CoA + L-Threonine -> Acetyl-CoA + Glycine + Hydrogen | cytosol | - | - | -
KBL1 | CoA + L-Threonine -> Acetyl-CoA + Glycine + Hydrogen | cytosol | - | - | -
KBL1 | CoA + L-Threonine -> Acetyl-CoA + Glycine + Hydrogen | cytosol | - | - | -
KBL1 | CoA + L-Threonine -> Acetyl-CoA + Glycine + Hydrogen | cytosol | - | - | -
KBL1 | CoA + L-Threonine -> Acetyl-CoA + Glycine + Hydrogen | cytosol | - | - | -
KYNASE2 | H2O + kynr__L -> L-Alanine + Anthranilate | cytosol | - | - | -
MALNDC | H+ + maln -> Acetate + CO2 | cytosol | - | - | -
ME1x | L-Malate + NAD+ -> CO2 + NADH + Pyruvate | cytosol | - | - | -
ME1x | L-Malate + NAD+ -> CO2 + NADH + Pyruvate | cytosol | - | - | -
ME1x_D | D-Malate + NAD+ -> CO2 + NADH + Pyruvate | cytosol | - | - | -
NNAT | ATP C10H12N5O13P3 + H+ + Nicotinate D-ribonucleotide -> Deamino-NAD+ + Diphosphate | cytosol | - | - | -
NADS2i | ATP C10H12N5O13P3 + Deamino-NAD+ + L-Glutamine + H2O -> AMP C10H12N5O7P + L-Glutamate + H+ + NAD+ + Diphosphate | cytosol | - | - | -
PNS1 | Adenosine + H2O -> Adenine + D-Ribose | cytosol | - | - | -
PNS3 | H2O + Inosine -> Hypoxanthine + D-Ribose | cytosol | - | - | -
XANDa | H2O + Hypoxanthine + NAD+ -> H+ + NADH + Xanthine | cytosol | - | - | -
GUADr_b | Ammonia + Xanthine -> Guanine + H2O | cytosol | - | - | -
GUADr_f | Guanine + H2O -> Ammonia + Xanthine | cytosol | - | - | -
GUADr_b | Ammonia + Xanthine -> Guanine + H2O | cytosol | - | - | -
GUADr_f | Guanine + H2O -> Ammonia + Xanthine | cytosol | - | - | -
XANDb | H2O + NAD+ + Xanthine -> H+ + NADH + Urate C5H4N4O3 | cytosol | - | - | -
XANDb | H2O + NAD+ + Xanthine -> H+ + NADH + Urate C5H4N4O3 | cytosol | - | - | -
XANDa | H2O + Hypoxanthine + NAD+ -> H+ + NADH + Xanthine | cytosol | - | - | -
POBA | 4-Hydroxybenzoate + H+ + NADPH + O2 -> 3,4-Dihydroxybenzoate + H2O + NADP+ | cytosol | - | - | -
PCAHG | 3,4-Dihydroxybenzoate + O2 -> 3cmuc + 2 H+ | cytosol | - | - | -
PRMICIi | 1-(5-Phosphoribosyl)-5-[(5-phosphoribosylamino)methylideneamino]imidazole-4-carboxamide -> 5-[(5-phospho-1-deoxyribulos-1-ylamino)methylideneamino]-1-(5-phosphoribosyl)imidazole-4-carboxamide | cytosol | - | - | -
PUTA | FAD + H2O + L-Proline -> FADH2 + L-Glutamate 5-semialdehyde | cytosol | - | - | -
GSADH | L-Glutamate 5-semialdehyde + H2O + NAD+ -> L-Glutamate + 2 H+ + NADH | cytosol | - | - | -
RIBB | Alpha-D-Ribose 5-phosphate -> 3,4-dihydroxy-2-butanone 4-phosphate + Formate + H+ | cytosol | - | - | -
SARCO | H2O + O2 + Sarcosine C3H7NO2 -> Formaldehyde + Glycine + Hydrogen peroxide | cytosol | - | - | -
ALDD1x | Formaldehyde + H2O + NAD+ -> Formate + 2 H+ + NADH | cytosol | - | - | -
SOD | 2 H+ + 2 o2 -> Hydrogen peroxide + O2 | cytosol | - | - | -
SOD | 2 H+ + 2 o2 -> Hydrogen peroxide + O2 | cytosol | - | - | -
SPMDDH | FAD + H2O + Spermidine -> 1 3 Diaminopropane C3H12N2 + 4-Aminobutanal + FADH2 | cytosol | - | - | -
4ABUTNC | 4-Aminobutanal -> 1pyrr + H+ + H2O | cytosol | - | - | -
1PYRRD | 1pyrr + 2 H2O + NAD+ -> 4-Aminobutanoate + H+ + NADH | cytosol | - | - | -
GUADB_b | 4-Aminobutanoate + Urea CH4N2O -> 4gubut + H2O | cytosol | - | - | -
GUADB_f | 4gubut + H2O -> 4-Aminobutanoate + Urea CH4N2O | cytosol | - | - | -
UREA2 | 2 H+ + H2O + Urea CH4N2O -> CO2 + 2 Ammonium | cytosol | - | - | -
UREA2 | 2 H+ + H2O + Urea CH4N2O -> CO2 + 2 Ammonium | cytosol | - | - | -
THD5 | NAD+ + NADPH -> NADH + NADP+ | cytosol | - | - | -
THPDH | NAD+ + O-Phospho-4-hydroxy-L-threonine -> amopbut__L + H+ + NADH | cytosol | - | - | -
THTRIi | DTTP C10H13N2O14P3 + H2O -> DTDP C10H13N2O11P2 + H+ + Phosphate | cytosol | - | - | -
TREHS | Maltose C12H22O11 -> Trehalose | cytosol | - | - | -
UACFUCs | H+ + NADPH + UDP N acetyl D galactosamine C17H25N3O17P2 -> H2O + NADP+ + uacfuc | cytosol | - | - | -
FUCNAcPPUNDs | uacfuc + Undecaprenyl phosphate -> udcppf + UMP C9H11N2O9P | cytosol | - | - | -
MFNAcPPUNDs | uacman[2NAc_ASTER_]A + udcppf -> udcppfm + UMP C9H11N2O9P | cytosol | - | - | -
MMFNAcPPUNDs | uacman[2NAc3NAc]A + udcppfm -> udcppfmm + UMP C9H11N2O9P | cytosol | - | - | -
DM_udcppfmm_c | udcppfmm -> Undecaprenyl diphosphate | cytosol | - | - | - Closed in the default model.
UACMAN3Ns | Ammonium + UDP-N-acetyl-D-mannosamine -> H+ + uacman3N | cytosol | - | - | -
UACMAN3ND | uacman3N -> H+ + uacman[2NAc3N]A | cytosol | - | - | -
UACMANAc2 | Acetyl-ACP + uacman[2NAc3N]A -> ACP + uacman[2NAc3NAc]A | cytosol | - | - | -
UACMANAc2 | Acetyl-ACP + uacman[2NAc3N]A -> ACP + uacman[2NAc3NAc]A | cytosol | - | - | -
UACMAN_ASTER_s | uacman[2NAc3N]A -> uacman[2NAc_ASTER_]A | cytosol | - | - | -
UDCPK | ATP C10H12N5O13P3 + Undecaprenol -> ADP C10H12N5O10P2 + H+ + Undecaprenyl phosphate | cytosol | - | - | -
GLCNACPPUNDs | UDP-N-acetyl-D-glucosamine + Undecaprenyl phosphate -> glcnacppund + UMP C9H11N2O9P | cytosol | - | - | -
DIAOX | 1,5-Diaminopentane + O2 -> H+ + Hydrogen peroxide + Ammonium + Piperideine | cytosol | - | - | -
DAMVALs | 2 H2O + Piperideine -> damval | cytosol | - | - | -
NH4OHD_b | H2O + Ammonium -> H+ + Ammonium hydroxide | cytosol | - | - | -
NH4OHD_f | H+ + Ammonium hydroxide -> H2O + Ammonium | cytosol | - | - | -
PA0005 | -> | several | - | - | -
PA0006 | -> | several | - | - | -
PA0008 | -> | several | - | - | -
PA0009 | -> | several | - | - | -
PA0011 | -> | several | - | - | -
PA0023 | -> | several | - | - | -
PA0024 | -> | several | - | - | -
PA0025 | -> | several | - | - | -
PA0030 | -> | several | - | - | -
PA0035 | -> | several | - | - | -
PA0036 | -> | several | - | - | -
PA0051 | -> | several | - | - | -
PA0108 | -> | several | - | - | -
PA0119 | -> | several | - | - | -
PA0130 | -> | several | - | - | -
PA0132 | -> | several | - | - | -
PA0134 | -> | several | - | - | -
PA0136 | -> | several | - | - | -
PA0137 | -> | several | - | - | -
PA0138 | -> | several | - | - | -
PA0143 | -> | several | - | - | -
PA0148 | -> | several | - | - | -
PA0153 | -> | several | - | - | -
PA0154 | -> | several | - | - | -
PA0166 | -> | several | - | - | -
PA0195 | -> | several | - | - | -
PA0196 | -> | several | - | - | -
PA0203 | -> | several | - | - | -
PA0204 | -> | several | - | - | -
PA0205 | -> | several | - | - | -
PA0206 | -> | several | - | - | -
PA0208 | -> | several | - | - | -
PA0210 | -> | several | - | - | -
PA0211 | -> | several | - | - | -
PA0212 | -> | several | - | - | -
PA0215 | -> | several | - | - | -
PA0216 | -> | several | - | - | -
PA0219 | -> | several | - | - | -
PA0223 | -> | several | - | - | -
PA0228 | -> | several | - | - | -
PA0229 | -> | several | - | - | -
PA0230 | -> | several | - | - | -
PA0231 | -> | several | - | - | -
PA0232 | -> | several | - | - | -
PA0235 | -> | several | - | - | -
PA0242 | -> | several | - | - | -
PA0245 | -> | several | - | - | -
PA0247 | -> | several | - | - | -
PA0254 | -> | several | - | - | -
PA0265 | -> | several | - | - | -
PA0266 | -> | several | - | - | -
PA0280 | -> | several | - | - | -
PA0281 | -> | several | - | - | -
PA0282 | -> | several | - | - | -
PA0283 | -> | several | - | - | -
PA0288 | -> | several | - | - | -
PA0292 | -> | several | - | - | -
PA0293 | -> | several | - | - | -
PA0296 | -> | several | - | - | -
PA0298 | -> | several | - | - | -
PA0299 | -> | several | - | - | -
PA0300 | -> | several | - | - | -
PA0301 | -> | several | - | - | -
PA0302 | -> | several | - | - | -
PA0303 | -> | several | - | - | -
PA0304 | -> | several | - | - | -
PA0313 | -> | several | - | - | -
PA0314 | -> | several | - | - | -
PA0323 | -> | several | - | - | -
PA0324 | -> | several | - | - | -
PA0325 | -> | several | - | - | -
PA0326 | -> | several | - | - | -
PA0330 | -> | several | - | - | -
PA0331 | -> | several | - | - | -
PA0342 | -> | several | - | - | -
PA0347 | -> | several | - | - | -
PA0350 | -> | several | - | - | -
PA0352 | -> | several | - | - | -
PA0353 | -> | several | - | - | -
PA0363 | -> | several | - | - | -
PA0364 | -> | several | - | - | -
PA0390 | -> | several | - | - | -
PA0393 | -> | several | - | - | -
PA0399 | -> | several | - | - | -
PA0400 | -> | several | - | - | -
PA0402 | -> | several | - | - | -
PA0403 | -> | several | - | - | -
PA0407 | -> | several | - | - | -
PA0420 | -> | several | - | - | -
PA0430 | -> | several | - | - | -
PA0432 | -> | several | - | - | -
PA0437 | -> | several | - | - | -
PA0438 | -> | several | - | - | -
PA0441 | -> | several | - | - | -
PA0443 | -> | several | - | - | -
PA0447 | -> | several | - | - | -
PA0450 | -> | several | - | - | -
PA0476 | -> | several | - | - | -
PA0482 | -> | several | - | - | -
PA0500 | -> | several | - | - | -
PA0501 | -> | several | - | - | -
PA0504 | -> | several | - | - | -
PA0510 | -> | several | - | - | -
PA0511 | -> | several | - | - | -
PA0514 | -> | several | - | - | -
PA0516 | -> | several | - | - | -
PA0519 | -> | several | - | - | -
PA0523 | -> | several | - | - | -
PA0524 | -> | several | - | - | -
PA0534 | -> | several | - | - | -
PA0546 | -> | several | - | - | -
PA0548 | -> | several | - | - | -
PA0551 | -> | several | - | - | -
PA0552 | -> | several | - | - | -
PA0555 | -> | several | - | - | -
PA0582 | -> | several | - | - | -
PA0583 | -> | several | - | - | -
PA0590 | -> | several | - | - | -
PA0593 | -> | several | - | - | -
PA0602 | -> | several | - | - | -
PA0603 | -> | several | - | - | -
PA0604 | -> | several | - | - | -
PA0605 | -> | several | - | - | -
PA0606 | -> | several | - | - | -
PA0607 | -> | several | - | - | -
PA0608 | -> | several | - | - | -
PA0609 | -> | several | - | - | -
PA0649 | -> | several | - | - | -
PA0650 | -> | several | - | - | -
PA0651 | -> | several | - | - | -
PA0654 | -> | several | - | - | -
PA0662 | -> | several | - | - | -
PA0668 | -> | several | - | - | -
PA0710 | -> | several | - | - | -
PA0724 | -> | several | - | - | -
PA0743 | -> | several | - | - | -
PA0744 | -> | several | - | - | -
PA0747 | -> | several | - | - | -
PA0761 | -> | several | - | - | -
PA0782 | -> | several | - | - | -
PA0789 | -> | several | - | - | -
PA0795 | -> | several | - | - | -
PA0796 | -> | several | - | - | -
PA0835 | -> | several | - | - | -
PA0836 | -> | several | - | - | -
PA0849 | -> | several | - | - | -
PA0854 | -> | several | - | - | -
PA0865 | -> | several | - | - | -
PA0866 | -> | several | - | - | -
PA0870 | -> | several | - | - | -
PA0871 | -> | several | - | - | -
PA0872 | -> | several | - | - | -
PA0879 | -> | several | - | - | -
PA0884 | -> | several | - | - | -
PA0885 | -> | several | - | - | -
PA0886 | -> | several | - | - | -
PA0887 | -> | several | - | - | -
PA0888 | -> | several | - | - | -
PA0889 | -> | several | - | - | -
PA0890 | -> | several | - | - | -
PA0892 | -> | several | - | - | -
PA0895 | -> | several | - | - | -
PA0898 | -> | several | - | - | -
PA0901 | -> | several | - | - | -
PA0902 | -> | several | - | - | -
PA0903 | -> | several | - | - | -
PA0904 | -> | several | - | - | -
PA0913 | -> | several | - | - | -
PA0927 | -> | several | - | - | -
PA0932 | -> | several | - | - | -
PA0934 | -> | several | - | - | -
PA0936 | -> | several | - | - | -
PA0944 | -> | several | - | - | -
PA0945 | -> | several | - | - | -
PA0950 | -> | several | - | - | -
PA0956 | -> | several | - | - | -
PA0963 | -> | several | - | - | -
PA0996 | -> | several | - | - | -
PA0997 | -> | several | - | - | -
PA0998 | -> | several | - | - | -
PA0999 | -> | several | - | - | -
PA1001 | -> | several | - | - | -
PA1002 | -> | several | - | - | -
PA1004 | -> | several | - | - | -
PA1010 | -> | several | - | - | -
PA1013 | -> | several | - | - | -
PA1019 | -> | several | - | - | -
PA1024 | -> | several | - | - | -
PA1027 | -> | several | - | - | -
PA1028 | -> | several | - | - | -
PA1049 | -> | several | - | - | -
PA1052 | -> | several | - | - | -
PA1070 | -> | several | - | - | -
PA1071 | -> | several | - | - | -
PA1072 | -> | several | - | - | -
PA1073 | -> | several | - | - | -
PA1074 | -> | several | - | - | -
PA1104 | -> | several | - | - | -
PA1124 | -> | several | - | - | -
PA1130 | -> | several | - | - | -
PA1155 | -> | several | - | - | -
PA1156 | -> | several | - | - | -
PA1162 | -> | several | - | - | -
PA1165 | -> | several | - | - | -
PA1174 | -> | several | - | - | -
PA1183 | -> | several | - | - | -
PA1194 | -> | several | - | - | -
PA1215 | -> | several | - | - | -
PA1217 | -> | several | - | - | -
PA1252 | -> | several | - | - | -
PA1254 | -> | several | - | - | -
PA1256 | -> | several | - | - | -
PA1257 | -> | several | - | - | -
PA1258 | -> | several | - | - | -
PA1260 | -> | several | - | - | -
PA1267 | -> | several | - | - | -
PA1272 | -> | several | - | - | -
PA1273 | -> | several | - | - | -
PA1275 | -> | several | - | - | -
PA1276 | -> | several | - | - | -
PA1277 | -> | several | - | - | -
PA1279 | -> | several | - | - | -
PA1288 | -> | several | - | - | -
PA1293 | -> | several | - | - | -
PA1310 | -> | several | - | - | -
PA1311 | -> | several | - | - | -
PA1317 | -> | several | - | - | -
PA1318 | -> | several | - | - | -
PA1319 | -> | several | - | - | -
PA1320 | -> | several | - | - | -
PA1321 | -> | several | - | - | -
PA1326 | -> | several | - | - | -
PA1337 | -> | several | - | - | -
PA1339 | -> | several | - | - | -
PA1340 | -> | several | - | - | -
PA1341 | -> | several | - | - | -
PA1342 | -> | several | - | - | -
PA1373 | -> | several | - | - | -
PA1375 | -> | several | - | - | -
PA1376 | -> | several | - | - | -
PA1384 | -> | several | - | - | -
PA1393 | -> | several | - | - | -
PA1400 | -> | several | - | - | -
PA1419 | -> | several | - | - | -
PA1421 | -> | several | - | - | -
PA1432 | -> | several | - | - | -
PA1487 | -> | several | - | - | -
PA1489 | -> | several | - | - | -
PA1493 | -> | several | - | - | -
PA1497 | -> | several | - | - | -
PA1498 | -> | several | - | - | -
PA1502 | -> | several | - | - | -
PA1507 | -> | several | - | - | -
PA1514 | -> | several | - | - | -
PA1515 | -> | several | - | - | -
PA1519 | -> | several | - | - | -
PA1521 | -> | several | - | - | -
PA1523 | -> | several | - | - | -
PA1524 | -> | several | - | - | -
PA1543 | -> | several | - | - | -
PA1546 | -> | several | - | - | -
PA1552 | -> | several | - | - | -
PA1553 | -> | several | - | - | -
PA1554 | -> | several | - | - | -
PA1555 | -> | several | - | - | -
PA1556 | -> | several | - | - | -
PA1557 | -> | several | - | - | -
PA1562 | -> | several | - | - | -
PA1565 | -> | several | - | - | -
PA1567 | -> | several | - | - | -
PA1580 | -> | several | - | - | -
PA1581 | -> | several | - | - | -
PA1582 | -> | several | - | - | -
PA1583 | -> | several | - | - | -
PA1584 | -> | several | - | - | -
PA1585 | -> | several | - | - | -
PA1586 | -> | several | - | - | -
PA1587 | -> | several | - | - | -
PA1588 | -> | several | - | - | -
PA1589 | -> | several | - | - | -
PA1590 | -> | several | - | - | -
PA1609 | -> | several | - | - | -
PA1610 | -> | several | - | - | -
PA1614 | -> | several | - | - | -
PA1616 | -> | several | - | - | -
PA1617 | -> | several | - | - | -
PA1633 | -> | several | - | - | -
PA1634 | -> | several | - | - | -
PA1635 | -> | several | - | - | -
PA1638 | -> | several | - | - | -
PA1642 | -> | several | - | - | -
PA1655 | -> | several | - | - | -
PA1674 | -> | several | - | - | -
PA1681 | -> | several | - | - | -
PA1683 | -> | several | - | - | -
PA1684 | -> | several | - | - | -
PA1685 | -> | several | - | - | -
PA1687 | -> | several | - | - | -
PA1697 | -> | several | - | - | -
PA1736 | -> | several | - | - | -
PA1737 | -> | several | - | - | -
PA1740 | -> | several | - | - | -
PA1742 | -> | several | - | - | -
PA1750 | -> | several | - | - | -
PA1756 | -> | several | - | - | -
PA1757 | -> | several | - | - | -
PA1758 | -> | several | - | - | -
PA1770 | -> | several | - | - | -
PA1772 | -> | several | - | - | -
PA1778 | -> | several | - | - | -
PA1780 | -> | several | - | - | -
PA1781 | -> | several | - | - | -
PA1783 | -> | several | - | - | -
PA1787 | -> | several | - | - | -
PA1795 | -> | several | - | - | -
PA1796 | -> | several | - | - | -
PA1806 | -> | several | - | - | -
PA1807 | -> | several | - | - | -
PA1808 | -> | several | - | - | -
PA1809 | -> | several | - | - | -
PA1810 | -> | several | - | - | -
PA1818 | -> | several | - | - | -
PA1819 | -> | several | - | - | -
PA1827 | -> | several | - | - | -
PA1838 | -> | several | - | - | -
PA1843 | -> | several | - | - | -
PA1856 | -> | several | - | - | -
PA1861 | -> | several | - | - | -
PA1862 | -> | several | - | - | -
PA1863 | -> | several | - | - | -
PA1899 | -> | several | - | - | -
PA1900 | -> | several | - | - | -
PA1901 | -> | several | - | - | -
PA1902 | -> | several | - | - | -
PA1903 | -> | several | - | - | -
PA1904 | -> | several | - | - | -
PA1905 | -> | several | - | - | -
PA1918 | -> | several | - | - | -
PA1920 | -> | several | - | - | -
PA1923 | -> | several | - | - | -
PA1927 | -> | several | - | - | -
PA1946 | -> | several | - | - | -
PA1947 | -> | several | - | - | -
PA1948 | -> | several | - | - | -
PA1950 | -> | several | - | - | -
PA1959 | -> | several | - | - | -
PA1971 | -> | several | - | - | -
PA1982 | -> | several | - | - | -
PA1983 | -> | several | - | - | -
PA1984 | -> | several | - | - | -
PA1997 | -> | several | - | - | -
PA1999 | -> | several | - | - | -
PA2000 | -> | several | - | - | -
PA2001 | -> | several | - | - | -
PA2003 | -> | several | - | - | -
PA2007 | -> | several | - | - | -
PA2008 | -> | several | - | - | -
PA2009 | -> | several | - | - | -
PA2011 | -> | several | - | - | -
PA2012 | -> | several | - | - | -
PA2013 | -> | several | - | - | -
PA2014 | -> | several | - | - | -
PA2015 | -> | several | - | - | -
PA2022 | -> | several | - | - | -
PA2023 | -> | several | - | - | -
PA2025 | -> | several | - | - | -
PA2026 | -> | several | - | - | -
PA2032 | -> | several | - | - | -
PA2040 | -> | several | - | - | -
PA2052 | -> | several | - | - | -
PA2053 | -> | several | - | - | -
PA2073 | -> | several | - | - | -
PA2080 | -> | several | - | - | -
PA2081 | -> | several | - | - | -
PA2084 | -> | several | - | - | -
PA2104 | -> | several | - | - | -
PA2119 | -> | several | - | - | -
PA2124 | -> | several | - | - | -
PA2125 | -> | several | - | - | -
PA2144 | -> | several | - | - | -
PA2147 | -> | several | - | - | -
PA2152 | -> | several | - | - | -
PA2155 | -> | several | - | - | -
PA2158 | -> | several | - | - | -
PA2165 | -> | several | - | - | -
PA2188 | -> | several | - | - | -
PA2191 | -> | several | - | - | -
PA2195 | -> | several | - | - | -
PA2199 | -> | several | - | - | -
PA2232 | -> | several | - | - | -
PA2247 | -> | several | - | - | -
PA2250 | -> | several | - | - | -
PA2252 | -> | several | - | - | -